Galactose metabolism in Ruminococcus torques ATCC 27756
Subsystem of AGORA2 Ruminococcus torques ATCC 27756, a genome-scale metabolic model of Ruminococcus torques ATCC 27756, version 2.01. It holds 6 reactions and 8 genes.

- H2O + Lactose => D-Galactose + D-glucose in the cytosol. b-galactosidase (EC 3.2.1.23), encoded by (411460.6.peg.1580 and 411460.6.peg.1891) or 411460.6.peg.1925 or 411460.6.peg.2024. MetaNetX MNXR93705.
- ATP + D-Galactose => ADP + D-galactopyranose 1-phosphate + H+ in the cytosol. Galactokinase (EC 2.7.1.6), encoded by 411460.6.peg.814. MetaNetX MNXR32659.
- D-galactopyranose 1-phosphate + H+ + UTP <=> Diphosphate + UDP-D-galactose(2-) in the cytosol. Galactose-1-Phosphate Uridylyltransferase (EC 2.7.7.10, 2.7.7.64), encoded by 411460.6.peg.777. Rhea 14212; KEGG R00502; MetaNetX MNXR100014.
- UDPglucose <=> UDP-D-galactose(2-) in the cytosol. UDPglucose 4-Epimerase (EC 5.1.3.2), encoded by 411460.6.peg.761. KEGG R00291; MetaNetX MNXR105057.
- D-galactopyranose 1-phosphate + UDPglucose <=> D-Glucose 1-phosphate + UDP-D-galactose(2-) in the cytosol. UDPglucose-Hexose-1-Phosphate Uridylyltransferase (EC 2.7.7.12), no gene assigned. KEGG R00955; MetaNetX MNXR105090.
- D-Tagatose 1,6-biphosphate <=> Dihydroxyacetone phosphate + Glyceraldehyde 3-phosphate in the cytosol. Tagatose-bisphosphate aldolase (EC 4.1.2.40), encoded by 411460.6.peg.615. MetaNetX MNXR51075.

Genes: 411460.6.peg.814, 411460.6.peg.777, 411460.6.peg.1580, 411460.6.peg.1891, 411460.6.peg.1925, 411460.6.peg.2024, 411460.6.peg.615, 411460.6.peg.761